# Glyoxylate and dicarboxylate metabolism - Pseudomonas syringae pv. syringae B728a
KEGG pathway psb00630
Organism: Pseudomonas syringae pv. syringae B728a (Prokaryotes > Bacteria > other Gammaproteobacteria > Pseudomonas)
Projected from a reference pathway through KEGG orthologs, so not all of it need apply to this organism.
Class: Metabolism > Carbohydrate metabolism

[Glyoxylate cycle (module M00012, partly present)]
Step 1: Acetyl-CoA + Oxaloacetate <=> Citrate. Citrate + CoA <=> Acetyl-CoA + H2O + Oxaloacetate (R00351, EC 2.3.3.1, 2.3.3.5). Catalysed by citrate synthase: Psyr_2004; 2-methylcitrate synthase: Psyr_2086.
Step 2: Citrate <=> cis-Aconitate. Citrate <=> cis-Aconitate + H2O (R01325, EC 4.2.1.3). Catalysed by aconitate hydratase: Psyr_3404; aconitate hydratase 2 / 2-methylisocitrate dehydratase: Psyr_1726.
Step 3: cis-Aconitate <=> Isocitrate. Isocitrate <=> cis-Aconitate + H2O (R01900, EC 4.2.1.3). Catalysed by aconitate hydratase: Psyr_3404; aconitate hydratase 2 / 2-methylisocitrate dehydratase: Psyr_1726.
Step 4: Isocitrate => Glyoxylate. Isocitrate <=> Succinate + Glyoxylate (R00479, EC 4.1.3.1). Catalysed by isocitrate/methylisocitrate lyase: Psyr_3196.
Step 5: Acetyl-CoA + Glyoxylate <=> (S)-Malate. (S)-Malate + CoA <=> Acetyl-CoA + H2O + Glyoxylate (R00472, EC 2.3.3.9). Catalysed by malate synthase: Psyr_4700.
Step 6: (S)-Malate <=> Oxaloacetate. Reaction R00342. No gene is listed for this step.

[Further reactions]
  Acetyl-CoA => Acetoacetyl-CoA. 2 Acetyl-CoA <=> CoA + Acetoacetyl-CoA (R00238, EC 2.3.1.9). Catalysed by acetyl-CoA C-acetyltransferase: Psyr_0645, Psyr_0824, Psyr_2725, Psyr_3031.
  (R)-3-Hydroxybutanoyl-CoA => Crotonoyl-CoA. (R)-3-Hydroxybutanoyl-CoA <=> Crotonoyl-CoA + H2O (R03027, EC 4.2.1.55). Catalysed by 3-hydroxybutyryl-CoA dehydratase: Psyr_3838.
  Propanoyl-CoA => (S)-Methylmalonyl-CoA. ATP + Propanoyl-CoA + HCO3- <=> ADP + Orthophosphate + (S)-Methylmalonyl-CoA (R01859, EC 6.4.1.3). Catalysed by acetyl-CoA/propionyl-CoA/long-chain acyl-CoA carboxylase, biotin carboxylase, biotin carboxyl carrier protein: Psyr_0500.
  2-Phosphoglycolate => Glycolate. 2-Phosphoglycolate + H2O <=> Glycolate + Orthophosphate (R01334, EC 3.1.3.18). Catalysed by phosphoglycolate phosphatase: Psyr_1640, Psyr_4610.
  Glycolate + Oxygen <=> Glyoxylate + Hydrogen peroxide (R00475, EC 1.1.3.15). Catalysed by glycolate dehydrogenase FAD-linked subunit: Psyr_3331; glycolate dehydrogenase FAD-binding subunit: Psyr_3332; glycolate dehydrogenase iron-sulfur subunit: Psyr_3333.
  Hydrogen peroxide => Oxygen. 2 Hydrogen peroxide <=> Oxygen + 2 H2O (R00009, EC 1.11.1.6). Catalysed by catalase: Psyr_0280, Psyr_3353, Psyr_4522.
  Glyoxylate + L-Glutamate => 2-Oxoglutarate + Glycine. Glycine + 2-Oxoglutarate <=> Glyoxylate + L-Glutamate (R00372, EC 2.6.1.-). Catalysed by 2-aminoadipate transaminase: Psyr_1841.
  Glyoxylate => Glycine. L-Alanine + Glyoxylate <=> Pyruvate + Glycine (R00369, EC 2.6.1.-). Catalysed by 2-aminoadipate transaminase: Psyr_1841.
  Glycine => L-Serine. 5,10-Methylenetetrahydrofolate + Glycine + H2O <=> Tetrahydrofolate + L-Serine (R00945, EC 2.1.2.1). Catalysed by glycine hydroxymethyltransferase: Psyr_4270, Psyr_4712.
  Hydroxypyruvate => D-Glycerate. D-Glycerate + NAD+ <=> Hydroxypyruvate + NADH + H+ (R01388, EC 1.1.1.81). Catalysed by glyoxylate/hydroxypyruvate/2-ketogluconate reductase: Psyr_1043; glyoxylate/hydroxypyruvate reductase: Psyr_0147.
  Hydroxypyruvate => D-Glycerate. D-Glycerate + NADP+ <=> Hydroxypyruvate + NADPH + H+ (R01392, EC 1.1.1.79, 1.1.1.81). Catalysed by glyoxylate/hydroxypyruvate/2-ketogluconate reductase: Psyr_1043; glyoxylate/hydroxypyruvate reductase: Psyr_0147.
  Glycine => Ammonia. Glycine + Tetrahydrofolate + NAD+ <=> 5,10-Methylenetetrahydrofolate + Ammonia + CO2 + NADH + H+ (R01221, EC 1.4.1.27). Catalysed by glycine cleavage system P protein (glycine dehydrogenase): Psyr_1096; dihydrolipoyl dehydrogenase: Psyr_2011; glycine cleavage system T protein (aminomethyltransferase): Psyr_0246, Psyr_1095.
  Glycolate <=> Glyoxylate. Glycolate + NADP+ <=> Glyoxylate + NADPH + H+ (R00465, EC 1.1.1.79). Catalysed by glyoxylate/hydroxypyruvate/2-ketogluconate reductase: Psyr_1043; glyoxylate/hydroxypyruvate reductase: Psyr_0147.
  Glycolate => Glyoxylate. Glycolate + Acceptor <=> Glyoxylate + Reduced acceptor (R00476, EC 1.1.99.14). Catalysed by glycolate dehydrogenase FAD-linked subunit: Psyr_3331; glycolate dehydrogenase FAD-binding subunit: Psyr_3332; glycolate dehydrogenase iron-sulfur subunit: Psyr_3333.
  L-Glutamate => L-Glutamine. ATP + L-Glutamate + Ammonia <=> ADP + Orthophosphate + L-Glutamine (R00253, EC 6.3.1.2). Catalysed by glutamine synthetase: Psyr_2273, Psyr_3492, Psyr_4817, Psyr_4867, Psyr_4868.
  D-Glycerate => 2-Phospho-D-glycerate. D-Glycerate + ATP <=> 2-Phospho-D-glycerate + ADP (R08572, EC 2.7.1.165). Catalysed by glycerate 2-kinase: Psyr_3115.
  Acetate => Acetyl-CoA. ATP + Acetate + CoA <=> AMP + Diphosphate + Acetyl-CoA (R00235, EC 6.2.1.1). Catalysed by acetyl-CoA synthetase: Psyr_3572.
  4-Hydroxy-2-oxoglutarate <=> Pyruvate + Glyoxylate (R00470, EC 4.1.3.42). Catalysed by 2-dehydro-3-deoxyphosphogluconate aldolase / (4S)-4-hydroxy-2-oxoglutarate aldolase: Psyr_1122.
  N-Formylderivatives => Formate. Formamide + H2O <=> Formate + Ammonia (R00524, EC 3.5.1.49). Catalysed by formamidase: Psyr_1166.
  N-Formylderivatives => Formate. N-Formyl-L-glutamate + H2O <=> Formate + L-Glutamate (R00525, EC 3.5.1.68). Catalysed by N-formylglutamate deformylase: Psyr_4836.
  N-Formylderivatives => Formate. 10-Formyltetrahydrofolate + H2O <=> Formate + Tetrahydrofolate (R00944, EC 3.5.1.10). Catalysed by formyltetrahydrofolate deformylase: Psyr_2226, Psyr_4018, Psyr_4717.
  meso-Tartaric acid <=> 2-Hydroxy-3-oxosuccinate. meso-Tartaric acid + NAD+ <=> 2-Hydroxy-3-oxosuccinate + NADH + H+ (R02545, EC 1.1.1.93). Catalysed by tartrate dehydrogenase/decarboxylase / D-malate dehydrogenase: Psyr_2396.
  (R,R)-Tartaric acid <=> 2-Hydroxy-3-oxosuccinate. (R,R)-Tartaric acid + NAD+ <=> 2-Hydroxy-3-oxosuccinate + NADH + H+ (R06180, EC 1.1.1.93). Catalysed by tartrate dehydrogenase/decarboxylase / D-malate dehydrogenase: Psyr_2396.

[Modules complete in this genome]
  Glycine cleavage system (M00621)
